AGORA2 Prevotella melaninogenica ATCC 25845: Respiration
Organism: Prevotella melaninogenica ATCC 25845
13 reactions and 4 genes.
Reactions are grouped by the subsystem they have in other AGORA2 strains.

1. ATP synthase (four protons for one ATP), periplasmatic (ATPS4pp)
   ADP [cytoplasm] + 4 H+ [periplasm] + phosphate [cytoplasm] -> ATP [cytoplasm] + H2O [cytoplasm] + 3 H+ [cytoplasm]

2. cytochrome oxidase bd (ubiquinol-8: 2 protons), periplasmatic (CYTBDpp)
   2 H+ [cytoplasm] + 0.5 O2 [cytoplasm] + Ubiquinol-8 [cytoplasm] -> H2O [cytoplasm] + 2 H+ [periplasm] + Ubiquinone-8 [cytoplasm]

3. Fe2 NAD oxidoreductase (FE2DH)
   2 Fe2+ + H+ + NAD+ <-> 2 Fe3+ + NADH  (cytoplasm)
   Genes: g.2241.peg.145
   MetaNetX MNXR7459

4. flavin reductase (NAD) (FLVRx), EC 1.5.1.36, 1.5.1.41
   H+ + NADH + Riboflavin -> NAD+ + Reduced riboflavin  (cytoplasm)
   Genes: g.2241.peg.2333
   MetaNetX MNXR82867

5. hydrogenase (ubiquinone-8: 2 protons), periplasmatic (HYD1pp)
   Hydrogen [cytoplasm] + 2 H+ [cytoplasm] + Ubiquinone-8 [cytoplasm] -> 2 H+ [periplasm] + Ubiquinol-8 [cytoplasm]

6. NADH dehydrogenase (ubiquinone-8 ) (NADH5), EC 1.6.5.3
   H+ + NADH + Ubiquinone-8 -> NAD+ + Ubiquinol-8  (cytoplasm)
   Genes: g.2241.peg.972
   MetaNetX MNXR83430

7. NADH dehydrogenase (ubiquinone-8 & 3.5 protons), periplasmatic (NADH6pp)
   4.5 H+ [cytoplasm] + NADH [cytoplasm] + Ubiquinone-8 [cytoplasm] -> 3.5 H+ [periplasm] + NAD+ [cytoplasm] + Ubiquinol-8 [cytoplasm]

8. NADH dehydrogenase (demethylmenaquinone-8 & 0 protons) (NADH9), EC 1.6.5.3
   2-Demethylmenaquinone 8 + H+ + NADH -> 2-Demethylmenaquinol 8 + NAD+  (cytoplasm)
   Genes: g.2241.peg.972
   MetaNetX MNXR26765

9. Ammonia-forming cytochrome c nitrite reductase, periplasmic (Ubiquinol), periplasmatic (NO2rPuqpp)
   2 H+ [periplasm] + Nitrite [periplasm] + 3 Ubiquinol-8 [cytoplasm] -> 2 H2O [periplasm] + Ammonium [periplasm] + 3 Ubiquinone-8 [cytoplasm]

10. Cytochrome c nitrite reductase (NTRIR5), EC 1.7.2.2
   6 Ferricytochrome c + 2 H2O + Ammonium <-> 6 Ferrocytochrome C + 8 H+ + Nitrite  (cytoplasm)
   Genes: g.2241.peg.2203
   MetaNetX MNXR93873

11. cytochrome oxidase bd (menaquinol-8: 2 protons), periplasmatic (CYTBD2pp)
   2 H+ [cytoplasm] + Menaquinol 8 [cytoplasm] + 0.5 O2 [cytoplasm] -> H2O [cytoplasm] + 2 H+ [periplasm] + Menaquinone 8 [cytoplasm]

12. NADH dehydrogenase (menaquinone-8 & 0 protons) (NADH10), EC 1.6.5.3
   H+ + Menaquinone 8 + NADH -> Menaquinol 8 + NAD+  (cytoplasm)
   Genes: g.2241.peg.972
   MetaNetX MNXR83428

13. Ammonia-forming cytochrome c nitrite reductase, periplasmic (Menaquinol), periplasmatic (NO2rPmqpp)
   2 H+ [periplasm] + 3 Menaquinol 8 [cytoplasm] + Nitrite [periplasm] -> 2 H2O [periplasm] + 3 Menaquinone 8 [cytoplasm] + Ammonium [periplasm]